YL27 (AGStecher/OMM12-Resource): guanosine deoxyribonucleotides de novo biosynthesis II
Organism: an organism or community that the file does not name
21 reactions and 1 gene.

1. ATP:2'-deoxy-5-hydroxymethylcytidine-5'-diphosphate phosphotransferase, EC 2.7.4.6
   ATP + 2'-Deoxy-5-hydroxymethylcytidine-5'-diphosphate ⇌ ADP + 2'-Deoxy-5-hydroxymethylcytidine-5'-triphosphate  (cytosol)

2. ATP:UDP phosphotransferase, EC 2.7.4.6
   ATP + UDP ⇌ ADP + UTP  (cytosol)

3. Anaerobic Uridine desoxribonucleotide-triphosphate reductase, EC 1.1.98.6
   H+ + UTP + Formate → CO2 + H2O + dUTP  (cytosol)
   Genes: QQR09843_1

4. ATP:dUDP phosphotransferase, EC 2.7.4.6
   ATP + dUDP ⇌ ADP + dUTP  (cytosol)

5. ATP:GDP phosphotransferase, EC 2.7.4.6
   ATP + GDP ⇌ ADP + GTP  (cytosol)

6. ATP:nucleoside-diphosphate phosphotransferase, EC 2.7.4.6
   ATP + NDP ⇌ ADP + NTP  (cytosol)

7. ATP:CDP phosphotransferase, EC 2.7.4.6
   ATP + CDP ⇌ ADP + CTP  (cytosol)

8. Anaerobic Cytosine desoxribonucleotide-triphosphate reductase, EC 1.1.98.6
   H+ + Formate + CTP → CO2 + H2O + dCTP  (cytosol)
   Genes: QQR09843_1

9. ATP:dCDP phosphotransferase, EC 2.7.4.6
   ATP + dCDP ⇌ ADP + dCTP  (cytosol)

10. ATP:IDP phosphotransferase, EC 2.7.4.6
   ATP + IDP ⇌ ADP + ITP  (cytosol)

11. ATP:dTDP phosphotransferase, EC 2.7.4.6
   ATP + dTDP ⇌ ADP + TTP  (cytosol)

12. ATP:dIDP phosphotransferase, EC 2.7.4.6
   ATP + dIDP ⇌ ADP + dITP  (cytosol)

13. Anaerobic Adenosine desoxribonucleotide-triphosphate reductase, EC 1.1.98.6
   H+ + ATP + Formate → CO2 + H2O + dATP  (cytosol)
   Genes: QQR09843_1

14. ATP:dADP phosphotransferase, EC 2.7.4.6
   ATP + dADP ⇌ ADP + dATP  (cytosol)

15. Anaerobic Guanine desoxribonucleotide-triphosphate reductase, EC 1.1.98.6
   H+ + GTP + Formate → CO2 + H2O + dGTP  (cytosol)
   Genes: QQR09843_1

16. ATP:dGDP phosphotransferase, EC 2.7.4.6
   ATP + dGDP ⇌ ADP + dGTP  (cytosol)

17. 2'-Deoxyadenosine 5'-diphosphate:oxidized-thioredoxin 2'-oxidoreductase, EC 1.17.4.1
   ADP + trdrd → H2O + dADP + trdox  (cytosol)

18. 2'-Deoxyribonucleoside diphosphate:oxidized-thioredoxin 2'-oxidoreductase, EC 1.17.4.1
   H2O + trdox + 2'-Deoxyribonucleoside diphosphate ⇌ trdrd + Ribonucleoside diphosphate  (cytosol)

19. 2'-Deoxyguanosine 5'-diphosphate:oxidized-thioredoxin 2'-oxidoreductase, EC 1.17.4.1
   GDP + trdrd → H2O + dGDP + trdox  (cytosol)

20. 2'-Deoxyuridine 5'-diphosphate:oxidized-thioredoxin 2'-oxidoreductase, EC 1.17.4.1
   UDP + trdrd → H2O + dUDP + trdox  (cytosol)

21. 2'-Deoxycytidine diphosphate:oxidized-thioredoxin 2'-oxidoreductase, EC 1.17.4.1
   CDP + trdrd → H2O + dCDP + trdox  (cytosol)